Model Exported from COBRA Toolbox (emilpaulitz/PCM): lipid remodeling, cold stress (part 1 of 2)
Organism: an organism or community that the file does not name
153 reactions and 2 genes.

1. phytyl ester synthase (PES_pg1), EC 2.3.1.-
   [FA0706] 16:0-acp [Hexadecanoyl-[acyl-carrier-protein]] [chloroplast] + [GL0201] DG(16:0/16:0) [chloroplastMembrane] → holo-[acyl-carrier-protein] [chloroplast] + [GL0301] TG(16:0/16:0/16:0) [plastoglobuli]
   Genes: ATBay_0_1G50140 or ATBay_0_3G35930

2. phytyl ester synthase (PES_pg10), EC 2.3.1.-
   [FA0706] 16:0-acp [Hexadecanoyl-[acyl-carrier-protein]] [chloroplast] + [GL0201] DG(18:1(9Z)/16:2(7Z,10Z)), prokaryotic [chloroplastMembrane] → holo-[acyl-carrier-protein] [chloroplast] + [GL0301] TG(16:0_16:2(7Z,10Z)_18:1(9Z)) [plastoglobuli]
   Genes: ATBay_0_1G50140 or ATBay_0_3G35930

3. phytyl ester synthase (PES_pg100), EC 2.3.1.-
   [FA0706] 18:1(9Z)-acp [Oleoyl-(acyl-carrier-protein)] [chloroplast] + [GL0201] DG(16:2(7Z,10Z)/16:2(7Z,10Z)) [chloroplastMembrane] → holo-[acyl-carrier-protein] [chloroplast] + [GL0301] TG(16:2(7Z,10Z)_16:2(7Z,10Z)_18:1(9Z)) [plastoglobuli]
   Genes: ATBay_0_1G50140 or ATBay_0_3G35930

4. phytyl ester synthase (PES_pg101), EC 2.3.1.-
   [FA0706] 18:1(9Z)-acp [Oleoyl-(acyl-carrier-protein)] [chloroplast] + [GL0201] DG(16:2(7Z,10Z)/16:3(7Z,10Z,13Z)) [chloroplastMembrane] → holo-[acyl-carrier-protein] [chloroplast] + [GL0301] TG(16:2(7Z,10Z)_16:3(7Z,10Z,13Z)_18:1(9Z)) [plastoglobuli]
   Genes: ATBay_0_1G50140 or ATBay_0_3G35930

5. phytyl ester synthase (PES_pg102), EC 2.3.1.-
   [FA0706] 18:1(9Z)-acp [Oleoyl-(acyl-carrier-protein)] [chloroplast] + [GL0201] DG(18:1(9Z)/16:0), prokaryotic [chloroplastMembrane] → holo-[acyl-carrier-protein] [chloroplast] + [GL0301] TG(18:1(9Z)/16:0/18:1(9Z)) [plastoglobuli]
   Genes: ATBay_0_1G50140 or ATBay_0_3G35930

6. phytyl ester synthase (PES_pg103), EC 2.3.1.-
   [FA0706] 18:1(9Z)-acp [Oleoyl-(acyl-carrier-protein)] [chloroplast] + [GL0201] DG(18:1(9Z)/16:1(7Z)), prokaryotic [chloroplastMembrane] → holo-[acyl-carrier-protein] [chloroplast] + [GL0301] TG(18:1(9Z)/16:1(7Z)/18:1(9Z)) [plastoglobuli]
   Genes: ATBay_0_1G50140 or ATBay_0_3G35930

7. phytyl ester synthase (PES_pg104), EC 2.3.1.-
   [FA0706] 18:1(9Z)-acp [Oleoyl-(acyl-carrier-protein)] [chloroplast] + [GL0201] DG(16:0/18:3(9Z,12Z,15Z)), eukaryotic [chloroplastMembrane] → holo-[acyl-carrier-protein] [chloroplast] + [GL0301] TG(16:0_18:1(9Z)_18:3(9Z,12Z,15Z)) [plastoglobuli]
   Genes: ATBay_0_1G50140 or ATBay_0_3G35930

8. phytyl ester synthase (PES_pg105), EC 2.3.1.-
   [FA0706] 18:1(9Z)-acp [Oleoyl-(acyl-carrier-protein)] [chloroplast] + [GL0201] DG(18:1(9Z)/16:2(7Z,10Z)), prokaryotic [chloroplastMembrane] → holo-[acyl-carrier-protein] [chloroplast] + [GL0301] TG(18:1(9Z)/16:2(7Z,10Z)/18:1(9Z)) [plastoglobuli]
   Genes: ATBay_0_1G50140 or ATBay_0_3G35930

9. phytyl ester synthase (PES_pg106), EC 2.3.1.-
   [FA0706] 18:1(9Z)-acp [Oleoyl-(acyl-carrier-protein)] [chloroplast] + [GL0201] DG(18:2(9Z,12Z)/16:1(7Z)), prokaryotic [chloroplastMembrane] → holo-[acyl-carrier-protein] [chloroplast] + [GL0301] TG(16:1(7Z)_18:1(9Z)_18:2(9Z,12Z)) [plastoglobuli]
   Genes: ATBay_0_1G50140 or ATBay_0_3G35930

10. phytyl ester synthase (PES_pg107), EC 2.3.1.-
   [FA0706] 18:1(9Z)-acp [Oleoyl-(acyl-carrier-protein)] [chloroplast] + [GL0201] DG(18:2(9Z,12Z)/16:2(7Z,10Z)), prokaryotic [chloroplastMembrane] → holo-[acyl-carrier-protein] [chloroplast] + [GL0301] TG(16:2(7Z,10Z)_18:1(9Z)_18:2(9Z,12Z)) [plastoglobuli]
   Genes: ATBay_0_1G50140 or ATBay_0_3G35930

11. phytyl ester synthase (PES_pg109), EC 2.3.1.-
   [FA0706] 18:1(9Z)-acp [Oleoyl-(acyl-carrier-protein)] [chloroplast] + [GL0201] DG(18:3(9Z,12Z,15Z)/16:2(7Z,10Z)), prokaryotic [chloroplastMembrane] → holo-[acyl-carrier-protein] [chloroplast] + [GL0301] TG(16:2(7Z,10Z)_18:1(9Z)_18:3(9Z,12Z,15Z)) [plastoglobuli]
   Genes: ATBay_0_1G50140 or ATBay_0_3G35930

12. phytyl ester synthase (PES_pg11), EC 2.3.1.-
   [FA0706] 16:0-acp [Hexadecanoyl-[acyl-carrier-protein]] [chloroplast] + [GL0201] DG(18:2(9Z,12Z)/16:1(7Z)), prokaryotic [chloroplastMembrane] → holo-[acyl-carrier-protein] [chloroplast] + [GL0301] TG(16:0_16:1(7Z)_18:2(9Z,12Z)) [plastoglobuli]
   Genes: ATBay_0_1G50140 or ATBay_0_3G35930

13. phytyl ester synthase (PES_pg110), EC 2.3.1.-
   [FA0706] 18:1(9Z)-acp [Oleoyl-(acyl-carrier-protein)] [chloroplast] + [GL0201] DG(18:3(9Z,12Z,15Z)/16:3(7Z,10Z,13Z)), prokaryotic [chloroplastMembrane] → holo-[acyl-carrier-protein] [chloroplast] + [GL0301] TG(18:3(9Z,12Z,15Z)/16:3(7Z,10Z,13Z)/18:1(9Z)) [plastoglobuli]
   Genes: ATBay_0_1G50140 or ATBay_0_3G35930

14. phytyl ester synthase (PES_pg111), EC 2.3.1.-
   [FA0706] 18:1(9Z)-acp [Oleoyl-(acyl-carrier-protein)] [chloroplast] + [GL0201] DG(18:1(9Z)_18:2(9Z,12Z)) [chloroplastMembrane] → holo-[acyl-carrier-protein] [chloroplast] + [GL0301] TG(18:1(9Z)/18:2(9Z,12Z)/18:1(9Z)) [plastoglobuli]
   Genes: ATBay_0_1G50140 or ATBay_0_3G35930

15. phytyl ester synthase (PES_pg112), EC 2.3.1.-
   [FA0706] 18:1(9Z)-acp [Oleoyl-(acyl-carrier-protein)] [chloroplast] + [GL0201] DG(18:2(9Z,12Z)/18:2(9Z,12Z)) [chloroplastMembrane] → holo-[acyl-carrier-protein] [chloroplast] + [GL0301] TG(18:1(9Z)_18:2(9Z,12Z)_18:2(9Z,12Z)) [plastoglobuli]
   Genes: ATBay_0_1G50140 or ATBay_0_3G35930

16. phytyl ester synthase (PES_pg113), EC 2.3.1.-
   [FA0706] 18:1(9Z)-acp [Oleoyl-(acyl-carrier-protein)] [chloroplast] + [GL0201] DG(18:2(9Z,12Z)_18:3(9Z,12Z,15Z)) [chloroplastMembrane] → holo-[acyl-carrier-protein] [chloroplast] + [GL0301] TG(18:1(9Z)_18:2(9Z,12Z)_18:3(9Z,12Z,15Z)) [plastoglobuli]
   Genes: ATBay_0_1G50140 or ATBay_0_3G35930

17. phytyl ester synthase (PES_pg114), EC 2.3.1.-
   [FA0706] 18:1(9Z)-acp [Oleoyl-(acyl-carrier-protein)] [chloroplast] + [GL0201] DG(18:3(9Z,12Z,15Z)/18:3(9Z,12Z,15Z)) [chloroplastMembrane] → holo-[acyl-carrier-protein] [chloroplast] + [GL0301] TG(18:3(9Z,12Z,15Z)/18:3(9Z,12Z,15Z)/18:1(9Z)) [plastoglobuli]
   Genes: ATBay_0_1G50140 or ATBay_0_3G35930

18. phytyl ester synthase (PES_pg115), EC 2.3.1.-
   [FA0705] CoA 18:2(9Z,12Z) [Linoleoyl-CoA] [chloroplastMembrane] + [GL0201] DG(16:0/16:0) [chloroplastMembrane] → CoA [chloroplast] + [GL0301] TG(16:0/16:0/18:2(9Z,12Z)) [plastoglobuli]
   Genes: ATBay_0_1G50140 or ATBay_0_3G35930

19. phytyl ester synthase (PES_pg116), EC 2.3.1.-
   [FA0705] CoA 18:2(9Z,12Z) [Linoleoyl-CoA] [chloroplastMembrane] + [GL0201] DG(16:1(7Z)_16:0) [chloroplastMembrane] → CoA [chloroplast] + [GL0301] TG(16:0_16:1(7Z)_18:2(9Z,12Z)) [plastoglobuli]
   Genes: ATBay_0_1G50140 or ATBay_0_3G35930

20. phytyl ester synthase (PES_pg117), EC 2.3.1.-
   [FA0705] CoA 18:2(9Z,12Z) [Linoleoyl-CoA] [chloroplastMembrane] + [GL0201] DG(16:1(7Z)/16:1(7Z)) [chloroplastMembrane] → CoA [chloroplast] + [GL0301] TG(16:1(7Z)_16:1(7Z)_18:2(9Z,12Z)) [plastoglobuli]
   Genes: ATBay_0_1G50140 or ATBay_0_3G35930

21. phytyl ester synthase (PES_pg118), EC 2.3.1.-
   [FA0705] CoA 18:2(9Z,12Z) [Linoleoyl-CoA] [chloroplastMembrane] + [GL0201] DG(16:1(7Z)_16:2(7Z,10Z)) [chloroplastMembrane] → CoA [chloroplast] + [GL0301] TG(16:1(7Z)_16:2(7Z,10Z)_18:2(9Z,12Z)) [plastoglobuli]
   Genes: ATBay_0_1G50140 or ATBay_0_3G35930

22. phytyl ester synthase (PES_pg119), EC 2.3.1.-
   [FA0705] CoA 18:2(9Z,12Z) [Linoleoyl-CoA] [chloroplastMembrane] + [GL0201] DG(16:2(7Z,10Z)/16:2(7Z,10Z)) [chloroplastMembrane] → CoA [chloroplast] + [GL0301] TG(16:2(7Z,10Z)_16:2(7Z,10Z)_18:2(9Z,12Z)) [plastoglobuli]
   Genes: ATBay_0_1G50140 or ATBay_0_3G35930

23. phytyl ester synthase (PES_pg12), EC 2.3.1.-
   [FA0706] 16:0-acp [Hexadecanoyl-[acyl-carrier-protein]] [chloroplast] + [GL0201] DG(18:2(9Z,12Z)/16:2(7Z,10Z)), prokaryotic [chloroplastMembrane] → holo-[acyl-carrier-protein] [chloroplast] + [GL0301] TG(18:2(9Z,12Z)/16:2(7Z,10Z)/16:0) [plastoglobuli]
   Genes: ATBay_0_1G50140 or ATBay_0_3G35930

24. phytyl ester synthase (PES_pg120), EC 2.3.1.-
   [FA0705] CoA 18:2(9Z,12Z) [Linoleoyl-CoA] [chloroplastMembrane] + [GL0201] DG(16:2(7Z,10Z)/16:3(7Z,10Z,13Z)) [chloroplastMembrane] → CoA [chloroplast] + [GL0301] TG(16:2(7Z,10Z)_16:3(7Z,10Z,13Z)_18:2(9Z,12Z)) [plastoglobuli]
   Genes: ATBay_0_1G50140 or ATBay_0_3G35930

25. phytyl ester synthase (PES_pg121), EC 2.3.1.-
   [FA0705] CoA 18:2(9Z,12Z) [Linoleoyl-CoA] [chloroplastMembrane] + [GL0201] DG(18:1(9Z)/16:0), prokaryotic [chloroplastMembrane] → CoA [chloroplast] + [GL0301] TG(16:0_18:1(9Z)_18:2(9Z,12Z)) [plastoglobuli]
   Genes: ATBay_0_1G50140 or ATBay_0_3G35930

26. phytyl ester synthase (PES_pg122), EC 2.3.1.-
   [FA0705] CoA 18:2(9Z,12Z) [Linoleoyl-CoA] [chloroplastMembrane] + [GL0201] DG(18:1(9Z)/16:1(7Z)), prokaryotic [chloroplastMembrane] → CoA [chloroplast] + [GL0301] TG(16:1(7Z)_18:1(9Z)_18:2(9Z,12Z)) [plastoglobuli]
   Genes: ATBay_0_1G50140 or ATBay_0_3G35930

27. phytyl ester synthase (PES_pg123), EC 2.3.1.-
   [FA0705] CoA 18:2(9Z,12Z) [Linoleoyl-CoA] [chloroplastMembrane] + [GL0201] DG(16:0/18:3(9Z,12Z,15Z)), eukaryotic [chloroplastMembrane] → CoA [chloroplast] + [GL0301] TG(16:0_18:2(9Z,12Z)_18:3(9Z,12Z,15Z)) [plastoglobuli]
   Genes: ATBay_0_1G50140 or ATBay_0_3G35930

28. phytyl ester synthase (PES_pg124), EC 2.3.1.-
   [FA0705] CoA 18:2(9Z,12Z) [Linoleoyl-CoA] [chloroplastMembrane] + [GL0201] DG(18:1(9Z)/16:2(7Z,10Z)), prokaryotic [chloroplastMembrane] → CoA [chloroplast] + [GL0301] TG(16:2(7Z,10Z)_18:1(9Z)_18:2(9Z,12Z)) [plastoglobuli]
   Genes: ATBay_0_1G50140 or ATBay_0_3G35930

29. phytyl ester synthase (PES_pg125), EC 2.3.1.-
   [FA0705] CoA 18:2(9Z,12Z) [Linoleoyl-CoA] [chloroplastMembrane] + [GL0201] DG(18:2(9Z,12Z)/16:1(7Z)), prokaryotic [chloroplastMembrane] → CoA [chloroplast] + [GL0301] TG(16:1(7Z)_18:2(9Z,12Z)_18:2(9Z,12Z)) [plastoglobuli]
   Genes: ATBay_0_1G50140 or ATBay_0_3G35930

30. phytyl ester synthase (PES_pg126), EC 2.3.1.-
   [FA0705] CoA 18:2(9Z,12Z) [Linoleoyl-CoA] [chloroplastMembrane] + [GL0201] DG(18:2(9Z,12Z)/16:2(7Z,10Z)), prokaryotic [chloroplastMembrane] → CoA [chloroplast] + [GL0301] TG(16:2(7Z,10Z)_18:2(9Z,12Z)_18:2(9Z,12Z)) [plastoglobuli]
   Genes: ATBay_0_1G50140 or ATBay_0_3G35930

31. phytyl ester synthase (PES_pg128), EC 2.3.1.-
   [FA0705] CoA 18:2(9Z,12Z) [Linoleoyl-CoA] [chloroplastMembrane] + [GL0201] DG(18:3(9Z,12Z,15Z)/16:2(7Z,10Z)), prokaryotic [chloroplastMembrane] → CoA [chloroplast] + [GL0301] TG(16:2(7Z,10Z)_18:2(9Z,12Z)_18:3(9Z,12Z,15Z)) [plastoglobuli]
   Genes: ATBay_0_1G50140 or ATBay_0_3G35930

32. phytyl ester synthase (PES_pg129), EC 2.3.1.-
   [FA0705] CoA 18:2(9Z,12Z) [Linoleoyl-CoA] [chloroplastMembrane] + [GL0201] DG(18:3(9Z,12Z,15Z)/16:3(7Z,10Z,13Z)), prokaryotic [chloroplastMembrane] → CoA [chloroplast] + [GL0301] TG(16:3(7Z,10Z,13Z)_18:2(9Z,12Z)_18:3(9Z,12Z,15Z)) [plastoglobuli]
   Genes: ATBay_0_1G50140 or ATBay_0_3G35930

33. phytyl ester synthase (PES_pg130), EC 2.3.1.-
   [FA0705] CoA 18:2(9Z,12Z) [Linoleoyl-CoA] [chloroplastMembrane] + [GL0201] DG(18:1(9Z)_18:2(9Z,12Z)) [chloroplastMembrane] → CoA [chloroplast] + [GL0301] TG(18:1(9Z)_18:2(9Z,12Z)_18:2(9Z,12Z)) [plastoglobuli]
   Genes: ATBay_0_1G50140 or ATBay_0_3G35930

34. phytyl ester synthase (PES_pg131), EC 2.3.1.-
   [FA0705] CoA 18:2(9Z,12Z) [Linoleoyl-CoA] [chloroplastMembrane] + [GL0201] DG(18:2(9Z,12Z)/18:2(9Z,12Z)) [chloroplastMembrane] → CoA [chloroplast] + [GL0301] TG(18:2(9Z,12Z)/18:2(9Z,12Z)/18:2(9Z,12Z)) [plastoglobuli]
   Genes: ATBay_0_1G50140 or ATBay_0_3G35930

35. phytyl ester synthase (PES_pg132), EC 2.3.1.-
   [FA0705] CoA 18:2(9Z,12Z) [Linoleoyl-CoA] [chloroplastMembrane] + [GL0201] DG(18:2(9Z,12Z)_18:3(9Z,12Z,15Z)) [chloroplastMembrane] → CoA [chloroplast] + [GL0301] TG(18:2(9Z,12Z)_18:2(9Z,12Z)_18:3(9Z,12Z,15Z)) [plastoglobuli]
   Genes: ATBay_0_1G50140 or ATBay_0_3G35930

36. phytyl ester synthase (PES_pg133), EC 2.3.1.-
   [FA0705] CoA 18:2(9Z,12Z) [Linoleoyl-CoA] [chloroplastMembrane] + [GL0201] DG(18:3(9Z,12Z,15Z)/18:3(9Z,12Z,15Z)) [chloroplastMembrane] → CoA [chloroplast] + [GL0301] TG(18:2(9Z,12Z)_18:3(9Z,12Z,15Z)_18:3(9Z,12Z,15Z)) [plastoglobuli]
   Genes: ATBay_0_1G50140 or ATBay_0_3G35930

37. phytyl ester synthase (PES_pg134), EC 2.3.1.-
   [FA0705] CoA 18:3(9Z,12Z,15Z) [Linolenoyl-CoA] [chloroplastMembrane] + [GL0201] DG(16:0/16:0) [chloroplastMembrane] → CoA [chloroplast] + [GL0301] TG(16:0_16:0_18:3(9Z,12Z,15Z)) [plastoglobuli]
   Genes: ATBay_0_1G50140 or ATBay_0_3G35930

38. phytyl ester synthase (PES_pg135), EC 2.3.1.-
   [FA0705] CoA 18:3(9Z,12Z,15Z) [Linolenoyl-CoA] [chloroplastMembrane] + [GL0201] DG(16:1(7Z)_16:0) [chloroplastMembrane] → CoA [chloroplast] + [GL0301] TG(16:0_16:1(7Z)_18:3(9Z,12Z,15Z)) [plastoglobuli]
   Genes: ATBay_0_1G50140 or ATBay_0_3G35930

39. phytyl ester synthase (PES_pg136), EC 2.3.1.-
   [FA0705] CoA 18:3(9Z,12Z,15Z) [Linolenoyl-CoA] [chloroplastMembrane] + [GL0201] DG(16:1(7Z)/16:1(7Z)) [chloroplastMembrane] → CoA [chloroplast] + [GL0301] TG(16:1(7Z)/16:1(7Z)/18:3(9Z,12Z,15Z)) [plastoglobuli]
   Genes: ATBay_0_1G50140 or ATBay_0_3G35930

40. phytyl ester synthase (PES_pg137), EC 2.3.1.-
   [FA0705] CoA 18:3(9Z,12Z,15Z) [Linolenoyl-CoA] [chloroplastMembrane] + [GL0201] DG(16:1(7Z)_16:2(7Z,10Z)) [chloroplastMembrane] → CoA [chloroplast] + [GL0301] TG(16:1(7Z)_16:2(7Z,10Z)_18:3(9Z,12Z,15Z)) [plastoglobuli]
   Genes: ATBay_0_1G50140 or ATBay_0_3G35930

41. phytyl ester synthase (PES_pg138), EC 2.3.1.-
   [FA0705] CoA 18:3(9Z,12Z,15Z) [Linolenoyl-CoA] [chloroplastMembrane] + [GL0201] DG(16:2(7Z,10Z)/16:2(7Z,10Z)) [chloroplastMembrane] → CoA [chloroplast] + [GL0301] TG(16:2(7Z,10Z)_16:2(7Z,10Z)_18:3(9Z,12Z,15Z)) [plastoglobuli]
   Genes: ATBay_0_1G50140 or ATBay_0_3G35930

42. phytyl ester synthase (PES_pg139), EC 2.3.1.-
   [FA0705] CoA 18:3(9Z,12Z,15Z) [Linolenoyl-CoA] [chloroplastMembrane] + [GL0201] DG(16:2(7Z,10Z)/16:3(7Z,10Z,13Z)) [chloroplastMembrane] → CoA [chloroplast] + [GL0301] TG(16:2(7Z,10Z)_16:3(7Z,10Z,13Z)_18:3(9Z,12Z,15Z)) [plastoglobuli]
   Genes: ATBay_0_1G50140 or ATBay_0_3G35930

43. phytyl ester synthase (PES_pg14), EC 2.3.1.-
   [FA0706] 16:0-acp [Hexadecanoyl-[acyl-carrier-protein]] [chloroplast] + [GL0201] DG(18:3(9Z,12Z,15Z)/16:2(7Z,10Z)), prokaryotic [chloroplastMembrane] → holo-[acyl-carrier-protein] [chloroplast] + [GL0301] TG(16:0_16:2(7Z,10Z)_18:3(9Z,12Z,15Z)) [plastoglobuli]
   Genes: ATBay_0_1G50140 or ATBay_0_3G35930

44. phytyl ester synthase (PES_pg140), EC 2.3.1.-
   [FA0705] CoA 18:3(9Z,12Z,15Z) [Linolenoyl-CoA] [chloroplastMembrane] + [GL0201] DG(18:1(9Z)/16:0), prokaryotic [chloroplastMembrane] → CoA [chloroplast] + [GL0301] TG(16:0_18:1(9Z)_18:3(9Z,12Z,15Z)) [plastoglobuli]
   Genes: ATBay_0_1G50140 or ATBay_0_3G35930

45. phytyl ester synthase (PES_pg141), EC 2.3.1.-
   [FA0705] CoA 18:3(9Z,12Z,15Z) [Linolenoyl-CoA] [chloroplastMembrane] + [GL0201] DG(18:1(9Z)/16:1(7Z)), prokaryotic [chloroplastMembrane] → CoA [chloroplast] + [GL0301] TG(18:1(9Z)/16:1(7Z)/18:3(9Z,12Z,15Z)) [plastoglobuli]
   Genes: ATBay_0_1G50140 or ATBay_0_3G35930

46. phytyl ester synthase (PES_pg142), EC 2.3.1.-
   [FA0705] CoA 18:3(9Z,12Z,15Z) [Linolenoyl-CoA] [chloroplastMembrane] + [GL0201] DG(16:0/18:3(9Z,12Z,15Z)), eukaryotic [chloroplastMembrane] → CoA [chloroplast] + [GL0301] TG(16:0_18:3(9Z,12Z,15Z)_18:3(9Z,12Z,15Z)) [plastoglobuli]
   Genes: ATBay_0_1G50140 or ATBay_0_3G35930

47. phytyl ester synthase (PES_pg143), EC 2.3.1.-
   [FA0705] CoA 18:3(9Z,12Z,15Z) [Linolenoyl-CoA] [chloroplastMembrane] + [GL0201] DG(18:1(9Z)/16:2(7Z,10Z)), prokaryotic [chloroplastMembrane] → CoA [chloroplast] + [GL0301] TG(16:2(7Z,10Z)_18:1(9Z)_18:3(9Z,12Z,15Z)) [plastoglobuli]
   Genes: ATBay_0_1G50140 or ATBay_0_3G35930

48. phytyl ester synthase (PES_pg144), EC 2.3.1.-
   [FA0705] CoA 18:3(9Z,12Z,15Z) [Linolenoyl-CoA] [chloroplastMembrane] + [GL0201] DG(18:2(9Z,12Z)/16:1(7Z)), prokaryotic [chloroplastMembrane] → CoA [chloroplast] + [GL0301] TG(16:1(7Z)_18:2(9Z,12Z)_18:3(9Z,12Z,15Z)) [plastoglobuli]
   Genes: ATBay_0_1G50140 or ATBay_0_3G35930

49. phytyl ester synthase (PES_pg145), EC 2.3.1.-
   [FA0705] CoA 18:3(9Z,12Z,15Z) [Linolenoyl-CoA] [chloroplastMembrane] + [GL0201] DG(18:2(9Z,12Z)/16:2(7Z,10Z)), prokaryotic [chloroplastMembrane] → CoA [chloroplast] + [GL0301] TG(16:2(7Z,10Z)_18:2(9Z,12Z)_18:3(9Z,12Z,15Z)) [plastoglobuli]
   Genes: ATBay_0_1G50140 or ATBay_0_3G35930

50. phytyl ester synthase (PES_pg147), EC 2.3.1.-
   [FA0705] CoA 18:3(9Z,12Z,15Z) [Linolenoyl-CoA] [chloroplastMembrane] + [GL0201] DG(18:3(9Z,12Z,15Z)/16:2(7Z,10Z)), prokaryotic [chloroplastMembrane] → CoA [chloroplast] + [GL0301] TG(16:2(7Z,10Z)_18:3(9Z,12Z,15Z)_18:3(9Z,12Z,15Z)) [plastoglobuli]
   Genes: ATBay_0_1G50140 or ATBay_0_3G35930

51. phytyl ester synthase (PES_pg148), EC 2.3.1.-
   [FA0705] CoA 18:3(9Z,12Z,15Z) [Linolenoyl-CoA] [chloroplastMembrane] + [GL0201] DG(18:3(9Z,12Z,15Z)/16:3(7Z,10Z,13Z)), prokaryotic [chloroplastMembrane] → CoA [chloroplast] + [GL0301] TG(16:3(7Z,10Z,13Z)_18:3(9Z,12Z,15Z)_18:3(9Z,12Z,15Z)) [plastoglobuli]
   Genes: ATBay_0_1G50140 or ATBay_0_3G35930

52. phytyl ester synthase (PES_pg149), EC 2.3.1.-
   [FA0705] CoA 18:3(9Z,12Z,15Z) [Linolenoyl-CoA] [chloroplastMembrane] + [GL0201] DG(18:1(9Z)_18:2(9Z,12Z)) [chloroplastMembrane] → CoA [chloroplast] + [GL0301] TG(18:1(9Z)_18:2(9Z,12Z)_18:3(9Z,12Z,15Z)) [plastoglobuli]
   Genes: ATBay_0_1G50140 or ATBay_0_3G35930

53. phytyl ester synthase (PES_pg15), EC 2.3.1.-
   [FA0706] 16:0-acp [Hexadecanoyl-[acyl-carrier-protein]] [chloroplast] + [GL0201] DG(18:3(9Z,12Z,15Z)/16:3(7Z,10Z,13Z)), prokaryotic [chloroplastMembrane] → holo-[acyl-carrier-protein] [chloroplast] + [GL0301] TG(16:0_16:3(7Z,10Z,13Z)_18:3(9Z,12Z,15Z)) [plastoglobuli]
   Genes: ATBay_0_1G50140 or ATBay_0_3G35930

54. phytyl ester synthase (PES_pg150), EC 2.3.1.-
   [FA0705] CoA 18:3(9Z,12Z,15Z) [Linolenoyl-CoA] [chloroplastMembrane] + [GL0201] DG(18:2(9Z,12Z)/18:2(9Z,12Z)) [chloroplastMembrane] → CoA [chloroplast] + [GL0301] TG(18:2(9Z,12Z)_18:2(9Z,12Z)_18:3(9Z,12Z,15Z)) [plastoglobuli]
   Genes: ATBay_0_1G50140 or ATBay_0_3G35930

55. phytyl ester synthase (PES_pg151), EC 2.3.1.-
   [FA0705] CoA 18:3(9Z,12Z,15Z) [Linolenoyl-CoA] [chloroplastMembrane] + [GL0201] DG(18:2(9Z,12Z)_18:3(9Z,12Z,15Z)) [chloroplastMembrane] → CoA [chloroplast] + [GL0301] TG(18:2(9Z,12Z)_18:3(9Z,12Z,15Z)_18:3(9Z,12Z,15Z)) [plastoglobuli]
   Genes: ATBay_0_1G50140 or ATBay_0_3G35930

56. phytyl ester synthase (PES_pg152), EC 2.3.1.-
   [FA0705] CoA 18:3(9Z,12Z,15Z) [Linolenoyl-CoA] [chloroplastMembrane] + [GL0201] DG(18:3(9Z,12Z,15Z)/18:3(9Z,12Z,15Z)) [chloroplastMembrane] → CoA [chloroplast] + [GL0301] TG(18:3(9Z,12Z,15Z)/18:3(9Z,12Z,15Z)/18:3(9Z,12Z,15Z)) [plastoglobuli]
   Genes: ATBay_0_1G50140 or ATBay_0_3G35930

57. phytyl ester synthase (PES_pg16), EC 2.3.1.-
   [FA0706] 16:0-acp [Hexadecanoyl-[acyl-carrier-protein]] [chloroplast] + [GL0201] DG(18:1(9Z)_18:2(9Z,12Z)) [chloroplastMembrane] → holo-[acyl-carrier-protein] [chloroplast] + [GL0301] TG(16:0_18:1(9Z)_18:2(9Z,12Z)) [plastoglobuli]
   Genes: ATBay_0_1G50140 or ATBay_0_3G35930

58. phytyl ester synthase (PES_pg17), EC 2.3.1.-
   [FA0706] 16:0-acp [Hexadecanoyl-[acyl-carrier-protein]] [chloroplast] + [GL0201] DG(18:2(9Z,12Z)/18:2(9Z,12Z)) [chloroplastMembrane] → holo-[acyl-carrier-protein] [chloroplast] + [GL0301] TG(18:2(9Z,12Z)/18:2(9Z,12Z)/16:0) [plastoglobuli]
   Genes: ATBay_0_1G50140 or ATBay_0_3G35930

59. phytyl ester synthase (PES_pg18), EC 2.3.1.-
   [FA0706] 16:0-acp [Hexadecanoyl-[acyl-carrier-protein]] [chloroplast] + [GL0201] DG(18:2(9Z,12Z)_18:3(9Z,12Z,15Z)) [chloroplastMembrane] → holo-[acyl-carrier-protein] [chloroplast] + [GL0301] TG(16:0_18:2(9Z,12Z)_18:3(9Z,12Z,15Z)) [plastoglobuli]
   Genes: ATBay_0_1G50140 or ATBay_0_3G35930

60. phytyl ester synthase (PES_pg19), EC 2.3.1.-
   [FA0706] 16:0-acp [Hexadecanoyl-[acyl-carrier-protein]] [chloroplast] + [GL0201] DG(18:3(9Z,12Z,15Z)/18:3(9Z,12Z,15Z)) [chloroplastMembrane] → holo-[acyl-carrier-protein] [chloroplast] + [GL0301] TG(16:0_18:3(9Z,12Z,15Z)_18:3(9Z,12Z,15Z)) [plastoglobuli]
   Genes: ATBay_0_1G50140 or ATBay_0_3G35930

61. phytyl ester synthase (PES_pg2), EC 2.3.1.-
   [FA0706] 16:0-acp [Hexadecanoyl-[acyl-carrier-protein]] [chloroplast] + [GL0201] DG(16:1(7Z)_16:0) [chloroplastMembrane] → holo-[acyl-carrier-protein] [chloroplast] + [GL0301] TG(16:0_16:0_16:1(7Z)) [plastoglobuli]
   Genes: ATBay_0_1G50140 or ATBay_0_3G35930

62. phytyl ester synthase (PES_pg20), EC 2.3.1.-
   [FA0705] CoA 16:1(7Z) [cis-hexadec-7-enoyl-CoA] [chloroplastMembrane] + [GL0201] DG(16:0/16:0) [chloroplastMembrane] → CoA [chloroplast] + [GL0301] TG(16:0_16:0_16:1(7Z)) [plastoglobuli]
   Genes: ATBay_0_1G50140 or ATBay_0_3G35930

63. phytyl ester synthase (PES_pg21), EC 2.3.1.-
   [FA0705] CoA 16:1(7Z) [cis-hexadec-7-enoyl-CoA] [chloroplastMembrane] + [GL0201] DG(16:1(7Z)_16:0) [chloroplastMembrane] → CoA [chloroplast] + [GL0301] TG(16:0_16:1(7Z)_16:1(7Z)) [plastoglobuli]
   Genes: ATBay_0_1G50140 or ATBay_0_3G35930

64. phytyl ester synthase (PES_pg22), EC 2.3.1.-
   [FA0705] CoA 16:1(7Z) [cis-hexadec-7-enoyl-CoA] [chloroplastMembrane] + [GL0201] DG(16:1(7Z)/16:1(7Z)) [chloroplastMembrane] → CoA [chloroplast] + [GL0301] TG(16:1(7Z)/16:1(7Z)/16:1(7Z)) [plastoglobuli]
   Genes: ATBay_0_1G50140 or ATBay_0_3G35930

65. phytyl ester synthase (PES_pg23), EC 2.3.1.-
   [FA0705] CoA 16:1(7Z) [cis-hexadec-7-enoyl-CoA] [chloroplastMembrane] + [GL0201] DG(16:1(7Z)_16:2(7Z,10Z)) [chloroplastMembrane] → CoA [chloroplast] + [GL0301] TG(16:1(7Z)_16:1(7Z)_16:2(7Z,10Z)) [plastoglobuli]
   Genes: ATBay_0_1G50140 or ATBay_0_3G35930

66. phytyl ester synthase (PES_pg24), EC 2.3.1.-
   [FA0705] CoA 16:1(7Z) [cis-hexadec-7-enoyl-CoA] [chloroplastMembrane] + [GL0201] DG(16:2(7Z,10Z)/16:2(7Z,10Z)) [chloroplastMembrane] → CoA [chloroplast] + [GL0301] TG(16:1(7Z)_16:2(7Z,10Z)_16:2(7Z,10Z)) [plastoglobuli]
   Genes: ATBay_0_1G50140 or ATBay_0_3G35930

67. phytyl ester synthase (PES_pg25), EC 2.3.1.-
   [FA0705] CoA 16:1(7Z) [cis-hexadec-7-enoyl-CoA] [chloroplastMembrane] + [GL0201] DG(16:2(7Z,10Z)/16:3(7Z,10Z,13Z)) [chloroplastMembrane] → CoA [chloroplast] + [GL0301] TG(16:1(7Z)_16:2(7Z,10Z)_16:3(7Z,10Z,13Z)) [plastoglobuli]
   Genes: ATBay_0_1G50140 or ATBay_0_3G35930

68. phytyl ester synthase (PES_pg26), EC 2.3.1.-
   [FA0705] CoA 16:1(7Z) [cis-hexadec-7-enoyl-CoA] [chloroplastMembrane] + [GL0201] DG(18:1(9Z)/16:0), prokaryotic [chloroplastMembrane] → CoA [chloroplast] + [GL0301] TG(16:0_16:1(7Z)_18:1(9Z)) [plastoglobuli]
   Genes: ATBay_0_1G50140 or ATBay_0_3G35930

69. phytyl ester synthase (PES_pg27), EC 2.3.1.-
   [FA0705] CoA 16:1(7Z) [cis-hexadec-7-enoyl-CoA] [chloroplastMembrane] + [GL0201] DG(18:1(9Z)/16:1(7Z)), prokaryotic [chloroplastMembrane] → CoA [chloroplast] + [GL0301] TG(16:1(7Z)_16:1(7Z)_18:1(9Z)) [plastoglobuli]
   Genes: ATBay_0_1G50140 or ATBay_0_3G35930

70. phytyl ester synthase (PES_pg28), EC 2.3.1.-
   [FA0705] CoA 16:1(7Z) [cis-hexadec-7-enoyl-CoA] [chloroplastMembrane] + [GL0201] DG(16:0/18:3(9Z,12Z,15Z)), eukaryotic [chloroplastMembrane] → CoA [chloroplast] + [GL0301] TG(16:0_16:1(7Z)_18:3(9Z,12Z,15Z)) [plastoglobuli]
   Genes: ATBay_0_1G50140 or ATBay_0_3G35930

71. phytyl ester synthase (PES_pg29), EC 2.3.1.-
   [FA0705] CoA 16:1(7Z) [cis-hexadec-7-enoyl-CoA] [chloroplastMembrane] + [GL0201] DG(18:1(9Z)/16:2(7Z,10Z)), prokaryotic [chloroplastMembrane] → CoA [chloroplast] + [GL0301] TG(16:1(7Z)_16:2(7Z,10Z)_18:1(9Z)) [plastoglobuli]
   Genes: ATBay_0_1G50140 or ATBay_0_3G35930

72. phytyl ester synthase (PES_pg3), EC 2.3.1.-
   [FA0706] 16:0-acp [Hexadecanoyl-[acyl-carrier-protein]] [chloroplast] + [GL0201] DG(16:1(7Z)/16:1(7Z)) [chloroplastMembrane] → holo-[acyl-carrier-protein] [chloroplast] + [GL0301] TG(16:0_16:1(7Z)_16:1(7Z)) [plastoglobuli]
   Genes: ATBay_0_1G50140 or ATBay_0_3G35930

73. phytyl ester synthase (PES_pg30), EC 2.3.1.-
   [FA0705] CoA 16:1(7Z) [cis-hexadec-7-enoyl-CoA] [chloroplastMembrane] + [GL0201] DG(18:2(9Z,12Z)/16:1(7Z)), prokaryotic [chloroplastMembrane] → CoA [chloroplast] + [GL0301] TG(16:1(7Z)_16:1(7Z)_18:2(9Z,12Z)) [plastoglobuli]
   Genes: ATBay_0_1G50140 or ATBay_0_3G35930

74. phytyl ester synthase (PES_pg31), EC 2.3.1.-
   [FA0705] CoA 16:1(7Z) [cis-hexadec-7-enoyl-CoA] [chloroplastMembrane] + [GL0201] DG(18:2(9Z,12Z)/16:2(7Z,10Z)), prokaryotic [chloroplastMembrane] → CoA [chloroplast] + [GL0301] TG(16:1(7Z)_16:2(7Z,10Z)_18:2(9Z,12Z)) [plastoglobuli]
   Genes: ATBay_0_1G50140 or ATBay_0_3G35930

75. phytyl ester synthase (PES_pg33), EC 2.3.1.-
   [FA0705] CoA 16:1(7Z) [cis-hexadec-7-enoyl-CoA] [chloroplastMembrane] + [GL0201] DG(18:3(9Z,12Z,15Z)/16:2(7Z,10Z)), prokaryotic [chloroplastMembrane] → CoA [chloroplast] + [GL0301] TG(16:1(7Z)_16:2(7Z,10Z)_18:3(9Z,12Z,15Z)) [plastoglobuli]
   Genes: ATBay_0_1G50140 or ATBay_0_3G35930

76. phytyl ester synthase (PES_pg34), EC 2.3.1.-
   [FA0705] CoA 16:1(7Z) [cis-hexadec-7-enoyl-CoA] [chloroplastMembrane] + [GL0201] DG(18:3(9Z,12Z,15Z)/16:3(7Z,10Z,13Z)), prokaryotic [chloroplastMembrane] → CoA [chloroplast] + [GL0301] TG(18:3(9Z,12Z,15Z)/16:3(7Z,10Z,13Z)/16:1(7Z)) [plastoglobuli]
   Genes: ATBay_0_1G50140 or ATBay_0_3G35930

77. phytyl ester synthase (PES_pg35), EC 2.3.1.-
   [FA0705] CoA 16:1(7Z) [cis-hexadec-7-enoyl-CoA] [chloroplastMembrane] + [GL0201] DG(18:1(9Z)_18:2(9Z,12Z)) [chloroplastMembrane] → CoA [chloroplast] + [GL0301] TG(16:1(7Z)_18:1(9Z)_18:2(9Z,12Z)) [plastoglobuli]
   Genes: ATBay_0_1G50140 or ATBay_0_3G35930

78. phytyl ester synthase (PES_pg36), EC 2.3.1.-
   [FA0705] CoA 16:1(7Z) [cis-hexadec-7-enoyl-CoA] [chloroplastMembrane] + [GL0201] DG(18:2(9Z,12Z)/18:2(9Z,12Z)) [chloroplastMembrane] → CoA [chloroplast] + [GL0301] TG(16:1(7Z)_18:2(9Z,12Z)_18:2(9Z,12Z)) [plastoglobuli]
   Genes: ATBay_0_1G50140 or ATBay_0_3G35930